One subsystem of Lactobacillus salivarius strain L28 (Tjmoutinho/Lactobacillus), a genome-scale metabolic model of Ligilactobacillus salivarius: 6 reactions and 5 genes.
The model file names no subsystems; reactions are grouped by the subsystem or pathway that their identifiers have in BiGG, VMH, KEGG or MetaCyc, so a group may be only a fragment of its pathway.

1. ATP:thiamine diphosphotransferase, EC 2.7.6.2
   ATP + Thiamin <=> AMP + TPP + H+  (cytosol)
   Genes: 1624__SBML_DOTRSBML_DOT__peg_._823

2. ATP:thiamin-phosphate phosphotransferase, EC 2.7.4.16
   ATP + H+ + Thiamine phosphate <=> ADP + TPP  (cytosol)
   Genes: 1624__SBML_DOTRSBML_DOT__peg_._349

3. Thiamin hydrolase, EC 3.5.99.2
   H2O + Thiamin => H+ + Toxopyrimidine + 4-Methyl-5--2-hydroxyethyl-thiazole  (cytosol)
   Genes: 1624__SBML_DOTRSBML_DOT__peg_._1117

4. ATP:4-amino-5-hydroxymethyl-2-methylpyrimidine 5-phosphotransferase, EC 2.7.1.49
   ATP + Toxopyrimidine <=> ADP + H+ + 4-Amino-5-phosphomethyl-2-methylpyrimidine  (cytosol)
   Genes: 1624__SBML_DOTRSBML_DOT__peg_._1915

5. ATP:4-amino-2-methyl-5-phosphomethylpyrimidine phosphotransferase, EC 2.7.4.7
   ATP + H+ + 4-Amino-5-phosphomethyl-2-methylpyrimidine <=> ADP + 4-Amino-2-methyl-5-diphosphomethylpyrimidine  (cytosol)
   Genes: 1624__SBML_DOTRSBML_DOT__peg_._1915

6. 1-Deoxy-D-xylulose-5-phosphate pyruvate-lyase (carboxylating), EC 2.2.1.7
   Pyruvate + H+ + Glyceraldehyde3-phosphate => CO2 + 1-deoxy-D-xylulose5-phosphate  (cytosol)
   Genes: 1624__SBML_DOTRSBML_DOT__peg_._90

Genes: 1624__SBML_DOTRSBML_DOT__peg_._1915, 1624__SBML_DOTRSBML_DOT__peg_._823, 1624__SBML_DOTRSBML_DOT__peg_._1117, 1624__SBML_DOTRSBML_DOT__peg_._90, 1624__SBML_DOTRSBML_DOT__peg_._349

Subsystem: Thiamine metabolism